Propanoate metabolism in Prevotella sp. CAG:386
Subsystem of 1262925.0 (lanl/friendlyNets), a genome-scale metabolic model of Prevotella sp. CAG:386. It holds 5 reactions and 6 genes.
The model file names no subsystems; reactions are grouped by the subsystem or pathway that their identifiers have in BiGG, VMH, KEGG or MetaCyc, so a group may be only a fragment of its pathway.

1. (S)-methylmalonyl-CoA carboxy-lyase (propanoyl-CoA-forming) (rxn00672_c0), EC 4.1.1.41, 4.1.1.94, 7.2.4.3
   D-methylmalonyl-CoA + H+ => Propionyl-CoA + CO2  (cytosol)
   Genes: CDC25821.1 or CDC24956.1

2. propanoyl-CoA:formate C-propanoyltransferase (rxn04794_c0), EC 2.3.1.-, 2.3.1.54
   CoA + 2-Oxobutyrate <=> Formate + Propionyl-CoA  (cytosol)
   Genes: CDC27109.1

3. propanoyl-CoA:phosphate propanoyltransferase (rxn00670_c0), EC 2.3.1.-, 2.3.1.222, 2.3.1.8
   Phosphate + Propionyl-CoA <=> Propionyl phosphate + CoA  (cytosol)
   Genes: CDC25913.1

4. Propionyladenylate:CoA propionyltransferase (rxn00675_c0), EC 6.2.1.1, 6.2.1.17
   Propionyladenylate + CoA => AMP + H+ + Propionyl-CoA  (cytosol)
   Genes: CDC24431.1

5. Propane-1,3-diol:NAD+ 1-oxidoreductase (rxn01710_c0), EC 1.1.1.1, 1.1.1.202
   Propanal + NADH + H+ <=> Optal + NAD  (cytosol)
   Genes: CDC24513.1

Genes: CDC25821.1, CDC24956.1, CDC27109.1, CDC25913.1, CDC24431.1, CDC24513.1